One subsystem of AGORA2 Sarcina nov ERR1204026, a genome-scale metabolic model of Sarcina nov ERR1204026, version 2.01: 6 reactions and 6 genes.

1. Acetyl-L,L-diaminopimelate aminotransferase, EC 2.6.1.-
   2-Oxoglutarate + N6-Acetyl-LL-2,6-diaminoheptanedioate <=> N Acetyl L 2 amino 6 oxopimelate + L-glutamate  (cytosol)
   Genes: ERR1204026.contigs.RAST.CDS.1815 or ERR1204026.contigs.RAST.CDS.2193
   MetaNetX MNXR36038

2. N-acetyl-L,L-diaminopimelate deacetylase irreversible
   Water + N6-Acetyl-LL-2,6-diaminoheptanedioate => LL-2,6-Diaminoheptanedioate + Acetate  (cytosol)
   Genes: ERR1204026.contigs.RAST.CDS.2859

3. diaminopimelate epimerase, EC 5.1.1.7
   LL-2,6-Diaminoheptanedioate <=> meso-2,6-Diaminoheptanedioate  (cytosol)
   Genes: ERR1204026.contigs.RAST.CDS.1873
   MetaNetX MNXR1432

4. diaminopimelate decarboxylase, EC 4.1.1.20
   meso-2,6-Diaminoheptanedioate + proton => Carbon dioxide + L-lysine  (cytosol)
   Genes: ERR1204026.contigs.RAST.CDS.193
   MetaNetX MNXR1430

5. lysine decarboxylase, EC 4.1.1.18
   proton + L-lysine => 1,5-Diaminopentane + Carbon dioxide  (cytosol)
   Genes: ERR1204026.contigs.RAST.CDS.630
   MetaNetX MNXR3346

6. L-2-Amino-6-oxopimelate conversion to 2,3,4,5-Tetrahydrodipicolinate (spontaneous)
   L-2-Amino-6-oxopimelate => Water + proton + 2,3,4,5-Tetrahydrodipicolinate  (cytosol)
   MetaNetX MNXR15641

Genes: ERR1204026.contigs.RAST.CDS.1815, ERR1204026.contigs.RAST.CDS.2193, ERR1204026.contigs.RAST.CDS.2859, ERR1204026.contigs.RAST.CDS.193, ERR1204026.contigs.RAST.CDS.1873, ERR1204026.contigs.RAST.CDS.630

Subsystem: Lysine metabolism